A KEGG organism pathway
Organism: Methanosarcina mazei C16 (Prokaryotes > Archaea > Methanobacteriota > Methanosarcina) (part 1 of 5)
The steps and any description are KEGG's general ones. This genome's genes are matched to them by orthology.

Reaction sequence 1:
(1) 2-Oxoglutarate + Acetyl-CoA <=> (R)-2-Hydroxybutane-1,2,4-tricarboxylate. Acetyl-CoA + H2O + 2-Oxoglutarate <=> (R)-2-Hydroxybutane-1,2,4-tricarboxylate + CoA (R00271, EC 2.3.3.14). Catalysed by methanogen homocitrate synthase: MSMAC_1183.
(2) (R)-2-Hydroxybutane-1,2,4-tricarboxylate <=> (Z)-But-1-ene-1,2,4-tricarboxylate. (R)-2-Hydroxybutane-1,2,4-tricarboxylate <=> (Z)-But-1-ene-1,2,4-tricarboxylate + H2O (R03444, EC 4.2.1.114). Catalysed by methanogen homoaconitase large subunit: MSMAC_0883; methanogen homoaconitase small subunit: MSMAC_0666.
(3) (Z)-But-1-ene-1,2,4-tricarboxylate <=> Homoisocitrate. Homoisocitrate <=> (Z)-But-1-ene-1,2,4-tricarboxylate + H2O (R04371, EC 4.2.1.114). Catalysed by methanogen homoaconitase large subunit: MSMAC_0883; methanogen homoaconitase small subunit: MSMAC_0666.
* Alternative to steps 2-3: (R)-2-Hydroxybutane-1,2,4-tricarboxylate <=> Homoisocitrate (R09720, EC 4.2.1.114). Catalysed by methanogen homoaconitase large subunit: MSMAC_0883; methanogen homoaconitase small subunit: MSMAC_0666.
(4) Homoisocitrate <=> 2-Oxoadipate. Homoisocitrate + NAD+ <=> 2-Oxoadipate + CO2 + NADH + H+ (R01934, EC 1.1.1.87). Catalysed by methanogen homoisocitrate dehydrogenase: MSMAC_0669.
(5) 2-Oxoadipate + Acetyl-CoA <=> (R)-(Homo)2-citrate. 2-Oxoadipate + Acetyl-CoA + H2O <=> (R)-(Homo)2-citrate + CoA (R08331, EC 2.3.3.-). Catalysed by methanogen homocitrate synthase: MSMAC_1183.
(6) (R)-(Homo)2-citrate <=> cis-(Homo)2-aconitate. (R)-(Homo)2-citrate <=> cis-(Homo)2-aconitate + H2O (R10392, EC 4.2.1.114). Catalysed by methanogen homoaconitase large subunit: MSMAC_0883; methanogen homoaconitase small subunit: MSMAC_0666.
(7) cis-(Homo)2-aconitate <=> (-)-threo-Iso(homo)2-citrate. cis-(Homo)2-aconitate + H2O <=> (-)-threo-Iso(homo)2-citrate (R10393, EC 4.2.1.114). Catalysed by methanogen homoaconitase large subunit: MSMAC_0883; methanogen homoaconitase small subunit: MSMAC_0666.
* Alternative to steps 6-7: (R)-(Homo)2-citrate <=> (-)-threo-Iso(homo)2-citrate (R10391, EC 4.2.1.114). Catalysed by methanogen homoaconitase large subunit: MSMAC_0883; methanogen homoaconitase small subunit: MSMAC_0666.
(8) (-)-threo-Iso(homo)2-citrate <=> 2-Oxopimelate. (-)-threo-Iso(homo)2-citrate + NAD+ <=> 2-Oxopimelate + CO2 + NADH + H+ (R08214, EC 1.1.1.-). Catalysed by methanogen homoisocitrate dehydrogenase: MSMAC_0669.
(9) 2-Oxopimelate + Acetyl-CoA <=> (R)-(Homo)3-citrate. 2-Oxopimelate + Acetyl-CoA + H2O <=> (R)-(Homo)3-citrate + CoA (R08332, EC 2.3.3.-). Catalysed by methanogen homocitrate synthase: MSMAC_1183.
(10) (R)-(Homo)3-citrate <=> cis-(Homo)3-aconitate. (R)-(Homo)3-citrate <=> cis-(Homo)3-aconitate + H2O (R10395, EC 4.2.1.114). Catalysed by methanogen homoaconitase large subunit: MSMAC_0883; methanogen homoaconitase small subunit: MSMAC_0666.
(11) cis-(Homo)3-aconitate <=> (-)-threo-Iso(homo)3-citrate. cis-(Homo)3-aconitate + H2O <=> (-)-threo-Iso(homo)3-citrate (R10396, EC 4.2.1.114). Catalysed by methanogen homoaconitase large subunit: MSMAC_0883; methanogen homoaconitase small subunit: MSMAC_0666.
* Alternative to steps 10-11: (R)-(Homo)3-citrate <=> (-)-threo-Iso(homo)3-citrate (R10394, EC 4.2.1.114). Catalysed by methanogen homoaconitase large subunit: MSMAC_0883; methanogen homoaconitase small subunit: MSMAC_0666.
(12) (-)-threo-Iso(homo)3-citrate <=> 2-Oxosuberate. (-)-threo-Iso(homo)3-citrate + NAD+ <=> 2-Oxosuberate + CO2 + NADH + H+ (R08215, EC 1.1.1.-). Catalysed by methanogen homoisocitrate dehydrogenase: MSMAC_0669.

Reaction sequence 2:
(1) CO2 <=> Formylmethanofuran. Formylmethanofuran + 2 Oxidized ferredoxin + H2O <=> Methanofuran + 2 Reduced ferredoxin + CO2 + 2 H+ (R03015, EC 1.2.7.12). Catalysed by formylmethanofuran dehydrogenase subunit A: MSMAC_1719, MSMAC_3121; formylmethanofuran dehydrogenase subunit B: MSMAC_1720, MSMAC_2620, MSMAC_3118; formylmethanofuran dehydrogenase subunit C: MSMAC_1718, MSMAC_3120; formylmethanofuran dehydrogenase subunit D: MSMAC_1721, MSMAC_2619, MSMAC_3119; 4Fe-4S ferredoxin: MSMAC_2624, MSMAC_3122; 4Fe-4S ferredoxin: MSMAC_1575, MSMAC_2621; formylmethanofuran dehydrogenase subunit E: MSMAC_3084, MSMAC_3123.
(2) Formylmethanofuran <=> 5-Formyl-5,6,7,8-tetrahydromethanopterin. Formylmethanofuran + 5,6,7,8-Tetrahydromethanopterin <=> Methanofuran + 5-Formyl-5,6,7,8-tetrahydromethanopterin (R03390, EC 2.3.1.101). Catalysed by formylmethanofuran--tetrahydromethanopterin N-formyltransferase: MSMAC_3365.
(3) 5-Formyl-5,6,7,8-tetrahydromethanopterin <=> 5,10-Methenyltetrahydromethanopterin. 5,10-Methenyltetrahydromethanopterin + H2O <=> 5-Formyl-5,6,7,8-tetrahydromethanopterin + H+ (R03464, EC 3.5.4.27). Catalysed by methenyltetrahydromethanopterin cyclohydrolase: MSMAC_1059.
(4) 5,10-Methenyltetrahydromethanopterin <=> 5,10-Methylenetetrahydromethanopterin. 5,10-Methylenetetrahydromethanopterin + Coenzyme F420 + H+ <=> 5,10-Methenyltetrahydromethanopterin + Reduced coenzyme F420 (R04456, EC 1.5.98.1). Catalysed by methylenetetrahydromethanopterin dehydrogenase: MSMAC_0200.
(5) 5,10-Methylenetetrahydromethanopterin <=> 5-Methyl-5,6,7,8-tetrahydromethanopterin. 5,10-Methylenetetrahydromethanopterin + Reduced coenzyme F420 <=> 5-Methyl-5,6,7,8-tetrahydromethanopterin + Coenzyme F420 (R04464, EC 1.5.98.2). Catalysed by 5,10-methylenetetrahydromethanopterin reductase: MSMAC_0682.
(6) 5-Methyl-5,6,7,8-tetrahydromethanopterin + Coenzyme M => 2-(Methylthio)ethanesulfonate. 5-Methyl-5,6,7,8-tetrahydromethanopterin + Coenzyme M + 2 Sodium cation(side 1) <=> 5,6,7,8-Tetrahydromethanopterin + 2-(Methylthio)ethanesulfonate + 2 Sodium cation(side 2) (R04347, EC 7.2.1.4). Catalysed by tetrahydromethanopterin S-methyltransferase subunit A: MSMAC_2003, MSMAC_2402, MSMAC_3144; tetrahydromethanopterin S-methyltransferase subunit B: MSMAC_3143; tetrahydromethanopterin S-methyltransferase subunit C: MSMAC_3142; tetrahydromethanopterin S-methyltransferase subunit D: MSMAC_3141; tetrahydromethanopterin S-methyltransferase subunit E: MSMAC_3140; tetrahydromethanopterin S-methyltransferase subunit F: MSMAC_3145; tetrahydromethanopterin S-methyltransferase subunit G: MSMAC_3146; tetrahydromethanopterin S-methyltransferase subunit H: MSMAC_2399, MSMAC_3147.
(7) 2-(Methylthio)ethanesulfonate + Coenzyme B <=> Methane + Coenzyme M 7-mercaptoheptanoylthreonine-phosphate heterodisulfide. Coenzyme B + 2-(Methylthio)ethanesulfonate <=> Coenzyme M 7-mercaptoheptanoylthreonine-phosphate heterodisulfide + Methane (R04541, EC 2.8.4.1). Catalysed by methyl-coenzyme M reductase alpha subunit: MSMAC_0072; methyl-coenzyme M reductase beta subunit: MSMAC_0068; methyl-coenzyme M reductase gamma subunit: MSMAC_0071.
(8) Coenzyme M 7-mercaptoheptanoylthreonine-phosphate heterodisulfide <=> Coenzyme B + Coenzyme M. Coenzyme B + Coenzyme M + 2 Oxidized ferredoxin <=> Coenzyme M 7-mercaptoheptanoylthreonine-phosphate heterodisulfide + 2 Reduced ferredoxin + 2 H+ (R11931, EC 1.8.7.3). Catalysed by heterodisulfide reductase subunit A2: MSMAC_2579, MSMAC_2623; heterodisulfide reductase subunit B2: MSMAC_0323, MSMAC_2578; heterodisulfide reductase subunit C2: MSMAC_0324, MSMAC_2577; heterodisulfide reductase subunit A1: MSMAC_0918; heterodisulfide reductase subunit B1: MSMAC_0916; heterodisulfide reductase subunit C1: MSMAC_0917. Alternatively: Coenzyme M 7-mercaptoheptanoylthreonine-phosphate heterodisulfide + Dihydromethanophenazine <=> Coenzyme B + Coenzyme M + Methanophenazine (R04540, EC 1.8.98.1). Catalysed by heterodisulfide reductase subunit D: MSMAC_1592; heterodisulfide reductase subunit E: MSMAC_1591. Alternatively: Coenzyme B + Coenzyme M + 2 Coenzyme F420 + 2 Reduced ferredoxin + 2 H+ <=> Coenzyme M 7-mercaptoheptanoylthreonine-phosphate heterodisulfide + 2 Reduced coenzyme F420 + 2 Oxidized ferredoxin (R11928, EC 1.8.98.4). Catalysed by heterodisulfide reductase subunit A2: MSMAC_2579, MSMAC_2623; heterodisulfide reductase subunit B2: MSMAC_0323, MSMAC_2578; heterodisulfide reductase subunit C2: MSMAC_0324, MSMAC_2577. Alternatively: Coenzyme B + Coenzyme M + 2 Reduced ferredoxin + 2 H+ <=> Coenzyme M 7-mercaptoheptanoylthreonine-phosphate heterodisulfide + 2 Oxidized ferredoxin + 2 Hydrogen (R11943, EC 1.8.98.5). Catalysed by heterodisulfide reductase subunit A2: MSMAC_2579, MSMAC_2623; heterodisulfide reductase subunit B2: MSMAC_0323, MSMAC_2578; heterodisulfide reductase subunit C2: MSMAC_0324, MSMAC_2577; F420-non-reducing hydrogenase iron-sulfur subunit: MSMAC_2580. Alternatively: Coenzyme B + Coenzyme M + 2 Reduced ferredoxin + 2 CO2 + 2 H+ <=> Coenzyme M 7-mercaptoheptanoylthreonine-phosphate heterodisulfide + 2 Oxidized ferredoxin + 2 Formate (R11944, EC 1.8.98.6). Catalysed by formate dehydrogenase (coenzyme F420) beta subunit: MSMAC_2581; heterodisulfide reductase subunit A2: MSMAC_2579, MSMAC_2623; heterodisulfide reductase subunit B2: MSMAC_0323, MSMAC_2578; heterodisulfide reductase subunit C2: MSMAC_0324, MSMAC_2577; F420-non-reducing hydrogenase iron-sulfur subunit: MSMAC_2580; formate dehydrogenase (coenzyme F420) alpha subunit: MSMAC_2582.

Reaction sequence 3:
(1) Pyruvate <=> (S)-2-Acetolactate. (S)-2-Acetolactate + CO2 <=> 2 Pyruvate (R00226, EC 2.2.1.6). Catalysed by acetolactate synthase I/II/III large subunit: MSMAC_0645, MSMAC_1240, MSMAC_2088; acetolactate synthase I/III small subunit: MSMAC_0646.
(2) (S)-2-Acetolactate <=> 3-Hydroxy-3-methyl-2-oxobutanoic acid (R05071, EC 1.1.1.86). Catalysed by ketol-acid reductoisomerase: MSMAC_0647.
(3) 3-Hydroxy-3-methyl-2-oxobutanoic acid => (R)-2,3-Dihydroxy-3-methylbutanoate. (R)-2,3-Dihydroxy-3-methylbutanoate + NADP+ <=> 3-Hydroxy-3-methyl-2-oxobutanoic acid + NADPH + H+ (R04440, EC 1.1.1.86). Catalysed by ketol-acid reductoisomerase: MSMAC_0647.
* Alternative to steps 2-3: (S)-2-Acetolactate => (R)-2,3-Dihydroxy-3-methylbutanoate. (R)-2,3-Dihydroxy-3-methylbutanoate + NADP+ <=> (S)-2-Acetolactate + NADPH + H+ (R04439, EC 1.1.1.86). Catalysed by ketol-acid reductoisomerase: MSMAC_0647.
(4) (R)-2,3-Dihydroxy-3-methylbutanoate <=> 3-Methyl-2-oxobutanoic acid. (R)-2,3-Dihydroxy-3-methylbutanoate <=> 3-Methyl-2-oxobutanoic acid + H2O (R04441, EC 4.2.1.9). Catalysed by dihydroxy-acid dehydratase: MSMAC_2393.
(5) 3-Methyl-2-oxobutanoic acid <=> L-Valine. L-Valine + 2-Oxoglutarate <=> 3-Methyl-2-oxobutanoic acid + L-Glutamate (R01214, EC 2.6.1.42). Catalysed by branched-chain amino acid aminotransferase: MSMAC_0261.
(6) New starting compound: 2-Oxobutanoate <=> (S)-2-Aceto-2-hydroxybutanoate. Pyruvate + 2-Oxobutanoate <=> (S)-2-Aceto-2-hydroxybutanoate + CO2 (R08648, EC 2.2.1.6). Catalysed by acetolactate synthase I/II/III large subunit: MSMAC_0645, MSMAC_1240, MSMAC_2088; acetolactate synthase I/III small subunit: MSMAC_0646.
(7) (S)-2-Aceto-2-hydroxybutanoate <=> (R)-3-Hydroxy-3-methyl-2-oxopentanoate (R05069, EC 1.1.1.86). Catalysed by ketol-acid reductoisomerase: MSMAC_0647.
(8) (R)-3-Hydroxy-3-methyl-2-oxopentanoate => (R)-2,3-Dihydroxy-3-methylpentanoate. (R)-2,3-Dihydroxy-3-methylpentanoate + NADP+ <=> (R)-3-Hydroxy-3-methyl-2-oxopentanoate + NADPH + H+ (R05068, EC 1.1.1.86). Catalysed by ketol-acid reductoisomerase: MSMAC_0647.
(9) (R)-2,3-Dihydroxy-3-methylpentanoate <=> (S)-3-Methyl-2-oxopentanoic acid. (R)-2,3-Dihydroxy-3-methylpentanoate <=> (S)-3-Methyl-2-oxopentanoic acid + H2O (R05070, EC 4.2.1.9). Catalysed by dihydroxy-acid dehydratase: MSMAC_2393.
(10) (S)-3-Methyl-2-oxopentanoic acid <=> L-Isoleucine. L-Isoleucine + 2-Oxoglutarate <=> (S)-3-Methyl-2-oxopentanoic acid + L-Glutamate (R02199, EC 2.6.1.42). Catalysed by branched-chain amino acid aminotransferase: MSMAC_0261.

Reaction sequence 4:
(1) Acetate <=> Acetyl phosphate. ATP + Acetate <=> ADP + Acetyl phosphate (R00315, EC 2.7.2.1). Catalysed by acetate kinase: MSMAC_0792.
(2) Acetyl phosphate <=> Acetyl-CoA. Acetyl-CoA + Orthophosphate <=> CoA + Acetyl phosphate (R00230, EC 2.3.1.8). Catalysed by phosphate acetyltransferase: MSMAC_0791.
* Alternative to steps 1-2: Acetate <=> Acetyl-CoA. ATP + Acetate + CoA <=> AMP + Diphosphate + Acetyl-CoA (R00235, EC 6.2.1.1). Catalysed by acetyl-CoA synthetase: MSMAC_2852.
(3) Acetyl-CoA <=> 5-Methyl-5,6,7,8-tetrahydromethanopterin. Acetyl-CoA + 5,6,7,8-Tetrahydromethanopterin <=> CoA + 5-Methyl-5,6,7,8-tetrahydromethanopterin + CO (R09096). Catalysed by acetyl-CoA decarbonylase/synthase, CODH/ACS complex subunit beta: MSMAC_0630, MSMAC_1822; acetyl-CoA decarbonylase/synthase, CODH/ACS complex subunit delta: MSMAC_0628, MSMAC_1820; acetyl-CoA decarbonylase/synthase, CODH/ACS complex subunit gamma: MSMAC_0627, MSMAC_1818.
(4) 5-Methyl-5,6,7,8-tetrahydromethanopterin + Coenzyme M => 2-(Methylthio)ethanesulfonate. Reaction R04347 (MSMAC_2003, MSMAC_2402, MSMAC_3144, MSMAC_3143, MSMAC_3142, MSMAC_3141, MSMAC_3140, MSMAC_3145, MSMAC_3146, MSMAC_2399, MSMAC_3147), as in step 6 of reaction sequence 2.
(5) 2-(Methylthio)ethanesulfonate + Coenzyme B <=> Methane + Coenzyme M 7-mercaptoheptanoylthreonine-phosphate heterodisulfide. Reaction R04541 (MSMAC_0072, MSMAC_0068, MSMAC_0071), as in step 7 of reaction sequence 2.
(6) Coenzyme M 7-mercaptoheptanoylthreonine-phosphate heterodisulfide <=> Coenzyme B + Coenzyme M. Reaction R11931 (MSMAC_2579, MSMAC_2623, MSMAC_0323, MSMAC_2578, MSMAC_0324, MSMAC_2577, MSMAC_0918, MSMAC_0916, MSMAC_0917), as in step 8 of reaction sequence 2. Alternatively: Reaction R04540 (MSMAC_1592, MSMAC_1591), as in step 8 of reaction sequence 2. Alternatively: Reaction R11928 (MSMAC_2579, MSMAC_2623, MSMAC_0323, MSMAC_2578, MSMAC_0324, MSMAC_2577), as in step 8 of reaction sequence 2. Alternatively: Reaction R11943 (MSMAC_2579, MSMAC_2623, MSMAC_0323, MSMAC_2578, MSMAC_0324, MSMAC_2577, MSMAC_2580), as in step 8 of reaction sequence 2. Alternatively: Reaction R11944 (MSMAC_2581, MSMAC_2579, MSMAC_2623, MSMAC_0323, MSMAC_2578, MSMAC_0324, MSMAC_2577, MSMAC_2580, MSMAC_2582), as in step 8 of reaction sequence 2.

Reaction sequence 5:
(1) alpha-D-Glucose <=> alpha-D-Glucose 6-phosphate. alpha-D-Glucose + ADP <=> alpha-D-Glucose 6-phosphate + AMP (R09085, EC 2.7.1.147). Catalysed by ADP-dependent phosphofructokinase/glucokinase: MSMAC_0811, MSMAC_0812.
(2) alpha-D-Glucose 6-phosphate <=> D-Fructose 6-phosphate (R13199, EC 5.3.1.9). Catalysed by glucose-6-phosphate isomerase, archaeal: MSMAC_1707.
(3) D-Fructose 6-phosphate <=> D-Fructose 1,6-bisphosphate. ADP + D-Fructose 6-phosphate <=> AMP + D-Fructose 1,6-bisphosphate (R05805, EC 2.7.1.146). Catalysed by ADP-dependent phosphofructokinase/glucokinase: MSMAC_0811, MSMAC_0812.
(4) D-Fructose 1,6-bisphosphate <=> Glycerone phosphate + D-Glyceraldehyde 3-phosphate (R01068, EC 4.1.2.13). Catalysed by fructose-bisphosphate aldolase / 6-deoxy-5-ketofructose 1-phosphate synthase: MSMAC_0605; fructose-bisphosphate aldolase / 2-amino-3,7-dideoxy-D-threo-hept-6-ulosonate synthase: MSMAC_0045, MSMAC_1391.
(5) Glycerone phosphate <=> D-Glyceraldehyde 3-phosphate. D-Glyceraldehyde 3-phosphate <=> Glycerone phosphate (R01015, EC 5.3.1.1). Catalysed by triosephosphate isomerase (TIM): MSMAC_0038.
(6) D-Glyceraldehyde 3-phosphate <=> 3-Phospho-D-glyceroyl phosphate. D-Glyceraldehyde 3-phosphate + Orthophosphate + NAD+ <=> 3-Phospho-D-glyceroyl phosphate + NADH + H+ (R01061, EC 1.2.1.59). Catalysed by glyceraldehyde-3-phosphate dehydrogenase (NAD(P)+) (phosphorylating): MSMAC_1180. Alternatively: D-Glyceraldehyde 3-phosphate + Orthophosphate + NADP+ <=> 3-Phospho-D-glyceroyl phosphate + NADPH + H+ (R01063, EC 1.2.1.59). Catalysed by glyceraldehyde-3-phosphate dehydrogenase (NAD(P)+) (phosphorylating): MSMAC_1180.
(7) 3-Phospho-D-glyceroyl phosphate <=> 3-Phospho-D-glycerate. ATP + 3-Phospho-D-glycerate <=> ADP + 3-Phospho-D-glyceroyl phosphate (R01512, EC 2.7.2.3). Catalysed by phosphoglycerate kinase: MSMAC_0801.
(8) 3-Phospho-D-glycerate <=> 2-Phospho-D-glycerate. 2-Phospho-D-glycerate <=> 3-Phospho-D-glycerate (R01518, EC 5.4.2.11, 5.4.2.12). Catalysed by 2,3-bisphosphoglycerate-dependent phosphoglycerate mutase: MSMAC_3039; 2,3-bisphosphoglycerate-independent phosphoglycerate mutase: MSMAC_0420; 2,3-bisphosphoglycerate-independent phosphoglycerate mutase: MSMAC_3266.
(9) 2-Phospho-D-glycerate <=> Phosphoenolpyruvate. 2-Phospho-D-glycerate <=> Phosphoenolpyruvate + H2O (R00658, EC 4.2.1.11). Catalysed by enolase 1/2/3: MSMAC_1235.
(10) Phosphoenolpyruvate <=> Pyruvate. ATP + Pyruvate <=> ADP + Phosphoenolpyruvate (R00200, EC 2.7.1.40). Catalysed by pyruvate kinase: MSMAC_0604.

Reaction sequence 6:
(1) Methylamine <=> 2-(Methylthio)ethanesulfonate. Methylamine + Coenzyme M <=> Ammonia + 2-(Methylthio)ethanesulfonate (R09998, EC 2.1.1.247, 2.1.1.248). Catalysed by [methyl-Co(III) methylamine-specific corrinoid protein]:coenzyme M methyltransferase: MSMAC_3247; methylamine---corrinoid protein Co-methyltransferase: MSMAC_2710, MSMAC_3249; monomethylamine corrinoid protein: MSMAC_2711, MSMAC_3248.
(2) New starting compound: Dimethylamine <=> 2-(Methylthio)ethanesulfonate. Dimethylamine + Coenzyme M <=> 2-(Methylthio)ethanesulfonate + Methylamine (R09999, EC 2.1.1.247, 2.1.1.249). Catalysed by [methyl-Co(III) methylamine-specific corrinoid protein]:coenzyme M methyltransferase: MSMAC_3247; dimethylamine---corrinoid protein Co-methyltransferase: MSMAC_1375, MSMAC_1454, MSMAC_1786; dimethylamine corrinoid protein: MSMAC_1374, MSMAC_1449, MSMAC_1787.
(3) New starting compound: Trimethylamine <=> 2-(Methylthio)ethanesulfonate. Trimethylamine + Coenzyme M <=> 2-(Methylthio)ethanesulfonate + Dimethylamine (R09124, EC 2.1.1.247, 2.1.1.250). Catalysed by [methyl-Co(III) methylamine-specific corrinoid protein]:coenzyme M methyltransferase: MSMAC_3247; trimethylamine---corrinoid protein Co-methyltransferase: MSMAC_1450, MSMAC_1783; trimethylamine corrinoid protein: MSMAC_0251, MSMAC_1451, MSMAC_1782.
(4) 2-(Methylthio)ethanesulfonate + Coenzyme B <=> Methane + Coenzyme M 7-mercaptoheptanoylthreonine-phosphate heterodisulfide. Reaction R04541 (MSMAC_0072, MSMAC_0068, MSMAC_0071), as in step 7 of reaction sequence 2.
(5) Coenzyme M 7-mercaptoheptanoylthreonine-phosphate heterodisulfide <=> Coenzyme B. Reaction R11931 (MSMAC_2579, MSMAC_2623, MSMAC_0323, MSMAC_2578, MSMAC_0324, MSMAC_2577, MSMAC_0918, MSMAC_0916, MSMAC_0917), as in step 8 of reaction sequence 2. Alternatively: Reaction R04540 (MSMAC_1592, MSMAC_1591), as in step 8 of reaction sequence 2. Alternatively: Reaction R11928 (MSMAC_2579, MSMAC_2623, MSMAC_0323, MSMAC_2578, MSMAC_0324, MSMAC_2577), as in step 8 of reaction sequence 2. Alternatively: Reaction R11943 (MSMAC_2579, MSMAC_2623, MSMAC_0323, MSMAC_2578, MSMAC_0324, MSMAC_2577, MSMAC_2580), as in step 8 of reaction sequence 2. Alternatively: Reaction R11944 (MSMAC_2581, MSMAC_2579, MSMAC_2623, MSMAC_0323, MSMAC_2578, MSMAC_0324, MSMAC_2577, MSMAC_2580, MSMAC_2582), as in step 8 of reaction sequence 2.

Reaction sequence 7 (genes listed for only part of it):
(1) Acetyl-CoA <=> Acetoacetyl-CoA. 2 Acetyl-CoA <=> CoA + Acetoacetyl-CoA (R00238, EC 2.3.1.9). Catalysed by acetyl-CoA C-acetyltransferase: MSMAC_0454.
(2) Acetoacetyl-CoA + Acetyl-CoA <=> (S)-3-Hydroxy-3-methylglutaryl-CoA. (S)-3-Hydroxy-3-methylglutaryl-CoA + CoA <=> Acetyl-CoA + H2O + Acetoacetyl-CoA (R01978, EC 2.3.3.10). Catalysed by hydroxymethylglutaryl-CoA synthase: MSMAC_0453.
(3) (S)-3-Hydroxy-3-methylglutaryl-CoA <=> (R)-Mevalonate. (R)-Mevalonate + CoA + 2 NADP+ <=> (S)-3-Hydroxy-3-methylglutaryl-CoA + 2 NADPH + 2 H+ (R02082, EC 1.1.1.34). Catalysed by hydroxymethylglutaryl-CoA reductase (NADPH): MSMAC_0968.
(4) (R)-Mevalonate <=> (R)-5-Phosphomevalonate. ATP + (R)-Mevalonate <=> ADP + (R)-5-Phosphomevalonate (R02245, EC 2.7.1.36). Catalysed by mevalonate kinase: MSMAC_1517.
(5) (R)-5-Phosphomevalonate <=> trans-Anhydromevalonate 5-phosphate. (R)-5-Phosphomevalonate <=> trans-Anhydromevalonate 5-phosphate + H2O (R12894, EC 4.2.1.182). Catalysed by phosphomecalonate degydratase small subunit: MSMAC_3163; phosphomecalonate degydratase large subunit: MSMAC_3162.
(6) trans-Anhydromevalonate 5-phosphate <=> Isopentenyl phosphate. trans-Anhydromevalonate 5-phosphate <=> Isopentenyl phosphate + CO2 (R12895, EC 4.1.1.126). Catalysed by flavin prenyltransferase: MSMAC_1622; anhydromevalonate phosphate decarboxylase: MSMAC_3161.
(7) From the product of step 3: (R)-Mevalonate <=> (R)-Mevalonate 3-phosphate. Reaction R10779. No gene is listed for this step.
(8) (R)-Mevalonate 3-phosphate <=> (R)-Mevalonate 3,5-bisphosphate. Reaction R10780. No gene is listed for this step.
(9) (R)-Mevalonate 3,5-bisphosphate <=> Isopentenyl phosphate. Reaction R10781. No gene is listed for this step.
(10) Isopentenyl phosphate <=> Isopentenyl diphosphate. ATP + Isopentenyl phosphate <=> ADP + Isopentenyl diphosphate (R10093, EC 2.7.4.26). Catalysed by isopentenyl phosphate kinase: MSMAC_1518.
(11) Isopentenyl diphosphate <=> Dimethylallyl diphosphate (R01123, EC 5.3.3.2). Catalysed by isopentenyl-diphosphate Delta-isomerase: MSMAC_1519.

Reaction sequence 8:
(1) Chorismate <=> Anthranilate. Chorismate + Ammonia <=> Anthranilate + Pyruvate + H2O (R00985, EC 4.1.3.27). Catalysed by anthranilate synthase component I: MSMAC_1217; anthranilate synthase component II: MSMAC_1216. Alternatively: Chorismate + L-Glutamine <=> Anthranilate + Pyruvate + L-Glutamate (R00986, EC 4.1.3.27). Catalysed by anthranilate synthase component I: MSMAC_1217; anthranilate synthase component II: MSMAC_1216.
(2) Anthranilate <=> N-(5-Phospho-D-ribosyl)anthranilate. N-(5-Phospho-D-ribosyl)anthranilate + Diphosphate <=> Anthranilate + 5-Phospho-alpha-D-ribose 1-diphosphate (R01073, EC 2.4.2.18). Catalysed by anthranilate phosphoribosyltransferase: MSMAC_1219.
(3) N-(5-Phospho-D-ribosyl)anthranilate <=> 1-(2-Carboxyphenylamino)-1-deoxy-D-ribulose 5-phosphate (R03509, EC 5.3.1.24). Catalysed by phosphoribosylanthranilate isomerase: MSMAC_1218, MSMAC_2732.
(4) 1-(2-Carboxyphenylamino)-1-deoxy-D-ribulose 5-phosphate <=> Indoleglycerol phosphate. 1-(2-Carboxyphenylamino)-1-deoxy-D-ribulose 5-phosphate <=> Indoleglycerol phosphate + CO2 + H2O (R03508, EC 4.1.1.48). Catalysed by indole-3-glycerol phosphate synthase: MSMAC_1222.
(5) Indoleglycerol phosphate <=> L-Tryptophan. L-Serine + Indoleglycerol phosphate <=> L-Tryptophan + D-Glyceraldehyde 3-phosphate + H2O (R02722, EC 4.2.1.20). Catalysed by tryptophan synthase alpha chain: MSMAC_1220; tryptophan synthase beta chain: MSMAC_1221; tryptophan synthase beta chain: MSMAC_0966.

Reaction sequence 9:
(1) L-Glutamine <=> Carbamoyl phosphate. 2 ATP + L-Glutamine + HCO3- + H2O <=> 2 ADP + Orthophosphate + L-Glutamate + Carbamoyl phosphate (R00575, EC 6.3.5.5). Catalysed by carbamoyl-phosphate synthase large subunit: MSMAC_2641; carbamoyl-phosphate synthase small subunit: MSMAC_2640.
(2) Carbamoyl phosphate <=> N-Carbamoyl-L-aspartate. Carbamoyl phosphate + L-Aspartate <=> Orthophosphate + N-Carbamoyl-L-aspartate (R01397, EC 2.1.3.2). Catalysed by aspartate carbamoyltransferase catalytic subunit: MSMAC_0107; aspartate carbamoyltransferase regulatory subunit: MSMAC_0108.
(3) N-Carbamoyl-L-aspartate <=> (S)-Dihydroorotate. (S)-Dihydroorotate + H2O <=> N-Carbamoyl-L-aspartate (R01993, EC 3.5.2.3). Catalysed by dihydroorotase: MSMAC_1747.
(4) (S)-Dihydroorotate <=> Orotate. (S)-Dihydroorotate + NAD+ <=> Orotate + H+ + NADH (R01869, EC 1.3.1.14). Catalysed by dihydroorotate dehydrogenase electron transfer subunit: MSMAC_1501; dihydroorotate dehydrogenase (NAD+) catalytic subunit: MSMAC_1500.
(5) Orotate + 5-Phospho-alpha-D-ribose 1-diphosphate <=> Orotidine 5'-phosphate. Orotidine 5'-phosphate + Diphosphate <=> Orotate + 5-Phospho-alpha-D-ribose 1-diphosphate (R01870, EC 2.4.2.10). Catalysed by orotate phosphoribosyltransferase: MSMAC_2528.
(6) Orotidine 5'-phosphate <=> UMP. Orotidine 5'-phosphate <=> UMP + CO2 (R00965, EC 4.1.1.23). Catalysed by orotidine-5'-phosphate decarboxylase: MSMAC_1817.

Reaction sequence 10:
(1) 5-Amino-6-(1-D-ribitylamino)uracil <=> 5-Amino-5-(4-hydroxybenzyl)-6-(D-ribitylimino)-5,6-dihydrouracil. 5-Amino-6-(1-D-ribitylamino)uracil + L-Tyrosine + S-Adenosyl-L-methionine <=> 5-Amino-5-(4-hydroxybenzyl)-6-(D-ribitylimino)-5,6-dihydrouracil + Iminoglycine + L-Methionine + 5'-Deoxyadenosine (R12161, EC 2.5.1.147). Catalysed by 5-amino-6-(D-ribitylamino)uracil---L-tyrosine 4-hydroxyphenyl transferase: MSMAC_2247, MSMAC_2248.
(2) 5-Amino-5-(4-hydroxybenzyl)-6-(D-ribitylimino)-5,6-dihydrouracil <=> 7,8-Didemethyl-8-hydroxy-5-deazariboflavin. 5-Amino-5-(4-hydroxybenzyl)-6-(D-ribitylimino)-5,6-dihydrouracil + S-Adenosyl-L-methionine <=> 7,8-Didemethyl-8-hydroxy-5-deazariboflavin + Ammonia + L-Methionine + 5'-Deoxyadenosine (R12162, EC 4.3.1.32). Catalysed by 7,8-didemethyl-8-hydroxy-5-deazariboflavin synthase: MSMAC_2246.
(3) New starting compound: (2S)-2-Phospholactate <=> (2S)-Lactyl-2-diphospho-5'-guanosine. (2S)-2-Phospholactate + GTP <=> (2S)-Lactyl-2-diphospho-5'-guanosine + Diphosphate (R09397, EC 2.7.7.68). Catalysed by 2-phospho-L-lactate/phosphoenolpyruvate guanylyltransferase: MSMAC_2249.
(4) (2S)-Lactyl-2-diphospho-5'-guanosine + 7,8-Didemethyl-8-hydroxy-5-deazariboflavin <=> Coenzyme F420-0. 7,8-Didemethyl-8-hydroxy-5-deazariboflavin + (2S)-Lactyl-2-diphospho-5'-guanosine <=> Coenzyme F420-0 + GMP (R09398, EC 2.7.8.28). Catalysed by LPPG:FO 2-phospho-L-lactate transferase: MSMAC_1625.
(5) Coenzyme F420-0 <=> Coenzyme F420-1. Coenzyme F420-0 + GTP + L-Glutamate <=> Coenzyme F420-1 + GDP + Orthophosphate (R09399, EC 6.3.2.31). Catalysed by coenzyme F420-0:L-glutamate ligase / coenzyme F420-1:gamma-L-glutamate ligase: MSMAC_3263.
(6) Coenzyme F420-1 <=> Coenzyme F420. Coenzyme F420-1 + GTP + L-Glutamate <=> Coenzyme F420 + GDP + Orthophosphate (R09400, EC 6.3.2.34). Catalysed by coenzyme F420-0:L-glutamate ligase / coenzyme F420-1:gamma-L-glutamate ligase: MSMAC_3263.

Reaction sequence 11 (genes listed for only part of it):
(1) Uridine <=> alpha-D-Ribose 1-phosphate. Reaction R01876. No gene is listed for this step.
(2) New starting compound: Guanosine <=> alpha-D-Ribose 1-phosphate. Reaction R02147. No gene is listed for this step.
(3) alpha-D-Ribose 1-phosphate <=> D-Ribose 1,5-bisphosphate. Reaction R11535 or R13089. No gene is listed for this step.
(4) New starting compound: AMP <=> D-Ribose 1,5-bisphosphate. AMP + Orthophosphate <=> Adenine + D-Ribose 1,5-bisphosphate (R10836, EC 2.4.2.57). Catalysed by AMP phosphorylase: MSMAC_2591.
(5) New starting compound: CMP <=> D-Ribose 1,5-bisphosphate. CMP + Orthophosphate <=> Cytosine + D-Ribose 1,5-bisphosphate (R10837, EC 2.4.2.57). Catalysed by AMP phosphorylase: MSMAC_2591.
(6) New starting compound: UMP <=> D-Ribose 1,5-bisphosphate. UMP + Orthophosphate <=> Uracil + D-Ribose 1,5-bisphosphate (R10838, EC 2.4.2.57). Catalysed by AMP phosphorylase: MSMAC_2591.
(7) D-Ribose 1,5-bisphosphate <=> D-Ribulose 1,5-bisphosphate (R10555, EC 5.3.1.29). Catalysed by ribose 1,5-bisphosphate isomerase: MSMAC_3082.
(8) D-Ribulose 1,5-bisphosphate <=> 3-Phospho-D-glycerate. D-Ribulose 1,5-bisphosphate + Oxygen <=> 3-Phospho-D-glycerate + 2-Phosphoglycolate (R03140, EC 4.1.1.39). Catalysed by ribulose-bisphosphate carboxylase large chain: MSMAC_0063.
(9) From the product of step 7: D-Ribulose 1,5-bisphosphate <=> D-Ribulose 1-phosphate. Reaction R13090. No gene is listed for this step.
(10) D-Ribulose 1-phosphate <=> Glycerone phosphate. D-Ribulose 1-phosphate <=> Glycerone phosphate + Glycolaldehyde (R12696, EC 4.1.2.17). Catalysed by L-fuculose-phosphate aldolase: MSMAC_3152.

Reaction sequence 12:
(1) D-Glyceraldehyde 3-phosphate <=> (5-Formylfuran-3-yl)methyl phosphate. (5-Formylfuran-3-yl)methyl phosphate + Orthophosphate + 2 H2O <=> 2 D-Glyceraldehyde 3-phosphate (R10935, EC 4.2.3.153). Catalysed by (5-formylfuran-3-yl)methyl phosphate synthase: MSMAC_0194.
(2) (5-Formylfuran-3-yl)methyl phosphate <=> [5-(Aminomethyl)furan-3-yl]methyl phosphate. (5-Formylfuran-3-yl)methyl phosphate + L-Alanine <=> [5-(Aminomethyl)furan-3-yl]methyl phosphate + Pyruvate (R11038, EC 2.6.1.108). Catalysed by (5-formylfuran-3-yl)methyl phosphate transaminase: MSMAC_1551.
(3) [5-(Aminomethyl)furan-3-yl]methyl phosphate <=> [5-(Aminomethyl)furan-3-yl]methyl diphosphate. [5-(Aminomethyl)furan-3-yl]methyl phosphate + ATP <=> [5-(Aminomethyl)furan-3-yl]methyl diphosphate + ADP (R11039, EC 2.7.4.31). Catalysed by 5-(aminomethyl)-3-furanmethanol phosphate kinase: MSMAC_2263.

Name of this pathway: Metabolic pathways - Methanosarcina mazei C16
KEGG pathway mmac01100
Class: Pathway map
